Psychrobacter_sp__S38_bc33__testmultiplegenomes_RAST_fbamodel_SEED_model (TheMEMOLab/SalmonMicrobialGenomeAtlas_SMGA): molybdenum cofactor biosynthesis
Organism: Psychrobacter sp.
5 reactions and 5 genes.
The model file names no subsystems; reactions are grouped by the subsystem or pathway that their identifiers have in BiGG, VMH, KEGG or MetaCyc, so a group may be only a fragment of its pathway.

reaction | equation | compartment | EC | gene rule | PMID
rxn21729_c0: adenylyltransferase and sulfurtransferase MOCS3 | PPi + Carboxyadenylated-MPT-synthases -> ATP + MPT Synthases | cytosol_0 | 2.7.7.80 | Psychrobacter_sp._S38_bc33__testmultiplegenomes.RAST.CDS.2235 | -
rxn24830_c0: thiocarboxylated molybdopterin synthase cyclic pyranopterin monophosphate sulfurtransferase | Molybdopterin + 2 MPT Synthases -> H2O + 8-amino-2,12,12-trihydroxy-4,4a,5a,6,9,10,11,11a,12,12a-decahydro-[1,3,2]dioxaphosphinino[4',5':5,6]pyrano[3,2-g]pteridine 2-oxide + 2 Thiocarboxylated-MPT-synthases | cytosol_0 | 2.8.1.12 | Psychrobacter_sp._S38_bc33__testmultiplegenomes.RAST.CDS.1831 | -
rxn45996_c0 | H2O + (8S)-3',8-cyclo-7,8-dihydroguanosine 5'-triphosphate <-> PPi + 8-amino-2,12,12-trihydroxy-4,4a,5a,6,9,10,11,11a,12,12a-decahydro-[1,3,2]dioxaphosphinino[4',5':5,6]pyrano[3,2-g]pteridine 2-oxide | cytosol_0 | 4.6.1.17 | Psychrobacter_sp._S38_bc33__testmultiplegenomes.RAST.CDS.1829 | -
rxn45425_c0 | S-Adenosyl-L-methionine + GTP + A(H2) <-> L-Methionine + H+ + 5'-Deoxyadenosine + an oxidized electron carrier + (8S)-3',8-cyclo-7,8-dihydroguanosine 5'-triphosphate | cytosol_0 | 4.1.99.22 | Psychrobacter_sp._S38_bc33__testmultiplegenomes.RAST.CDS.1826 | -
rxn16583_c0: adenylyl molybdopterin molybdate molybdate transferase AMP forming | H+ + Molybdate + 5'-O-{[({[(5aR,8R,9aR)-2-amino-4-oxo-6-sulfanyl-7-sulfido-3,5,5a,8,9a,10-hexahydro-4H-pyrano[3,2-g]pteridin-8-yl]methoxy}phosphinato)oxy]phosphinato}adenosine -> H2O + AMP + Mo-molybdopterin | cytosol_0 | 2.10.1.1 | Psychrobacter_sp._S38_bc33__testmultiplegenomes.RAST.CDS.1825 | -